One subsystem of Hyphomicrobium-nitrativorans (paromita98/RECONSTRUCTION-OF-GENOME-SCALE-METABOLIC-MODEL), a genome-scale metabolic model of Hyphomicrobium nitrativorans: 5 reactions and 1 gene.

- 2 H+ + H2O + 3-Ureidopropanoate -> CO2 + NH3 + beta-Alanine in the cytosol. N-Carbamoyl-beta-alanine amidohydrolase (EC 3.5.1.6), encoded by NC_022997_1_3382838_3383686.
- 2 H+ + H2O + 3-Ureidoisobutyrate -> CO2 + NH3 + 3-Aminoisobutanoate in the cytosol. 3-Ureidoisobutyrate amidohydrolase (EC 3.5.1.6), encoded by NC_022997_1_3382838_3383686.
- 2 H+ + H2O + 2-Fluoro-3-ureidopropionic acid -> CO2 + NH3 + alpha-Fluoro-beta-alanine in the cytosol. alpha-fluoro-beta-ureidopropionic acid amidohydrolase (EC 3.5.1.6), encoded by NC_022997_1_3382838_3383686.
- 2 H+ + H2O + 3-Ureidoisobutyrate -> CO2 + NH3 + D-3-Amino-isobutanoate in the cytosol. 3-Ureidoisobutyrate amidohydrolase (EC 3.5.1.6), encoded by NC_022997_1_3382838_3383686.
- 2 H+ + H2O + 3-Ureidoisobutyrate -> CO2 + NH3 + L-3-Amino-isobutyrate in the cytosol. 3-Ureidoisobutyrate amidohydrolase (EC 3.5.1.6), encoded by NC_022997_1_3382838_3383686.

Subsystem: thymine degradation